output_orthofinder_from_ec042 (PaulineGHG/aucomana): L-tyrosine biosynthesis I
Organism: an organism or community that the file does not name
3 reactions and 4 genes.

1. P-protein [includes: chorismate mutase; prephenate dehydratase]
   chorismate ⇌ prephenate  (cytosol)
   Genes: (SF2659) or (SF2660)

2. T-protein [includes: chorismate mutase; prephenate dehydrogenase]
   prephenate + NAD+ → 3-(4-hydroxyphenyl)pyruvate + CO2 + NADH  (cytosol)
   Genes: SF2660

3. aspartate aminotransferase
   L-tyrosine + 2-oxoglutarate ⇌ 3-(4-hydroxyphenyl)pyruvate + L-glutamate  (cytosol)
   Genes: (SF4151) or (SF0925)